One subsystem of KBase model GCF_000019725.1, a genome-scale metabolic model of Methylobacterium radiotolerans JCM 2831: 3 reactions and 4 genes.
The model file names no subsystems; reactions are grouped by the subsystem or pathway that their identifiers have in BiGG, VMH, KEGG or MetaCyc, so a group may be only a fragment of its pathway.

1. 1D-myo-Inositol 1-phosphate phosphohydrolase, EC 3.1.3.25
   H2O + Inositol 1-phosphate -> Phosphate + L-Inositol  (cytosol)
   Genes: MRAD2831_RS49395 and MRAD2831_RS58550

2. myo-Inositol-1-phosphate synthase
   Inositol 1-phosphate <-> D-glucose-6-phosphate  (cytosol)
   Genes: MRAD2831_RS38480 and MRAD2831_RS49840

3. 1D-myo-Inositol 4-phosphate phosphohydrolase, EC 3.1.3.25
   H2O + Inositol 4-phosphate -> Phosphate + L-Inositol  (cytosol)
   Genes: MRAD2831_RS49395 and MRAD2831_RS58550

Genes: MRAD2831_RS49395, MRAD2831_RS58550, MRAD2831_RS38480, MRAD2831_RS49840

Subsystem: Inositol phosphate metabolism